phaselate biosynthesis in an organism or community that the file does not name
Subsystem of filtered-Reactions.tbl (DriesClose/Validation-PaRMMoSaHN), a genome-scale metabolic model of an organism or community that the file does not name. It holds 6 reactions and 3 genes.

reaction | equation | compartment | EC | gene rule | PMID
rxn01182_c0: 4-Coumarate:CoA ligase (AMP-forming) | ATP + CoA + 4-Coumarate → H+ + AMP + PPi + 4-Coumaroyl-CoA | cytosol | 6.2.1.12 | OCPOBL_00465 or OCPOBL_19090 or OCPOBL_28280 | -
rxn01427_c0: Caffeate:CoA ligase (AMP-forming) | ATP + CoA + Caffeate → H+ + AMP + PPi + Caffeoyl-CoA | cytosol | 6.2.1.12 | OCPOBL_00465 or OCPOBL_19090 or OCPOBL_28280 | -
rxn01571_c0: Ferulate:CoA ligase (AMP-forming) | ATP + CoA + Ferulate → H+ + AMP + PPi + Feruloyl-CoA | cytosol | 6.2.1.12 | OCPOBL_00465 or OCPOBL_19090 or OCPOBL_28280 | -
rxn01590_c0: Sinapate:CoA ligase (AMP-forming) | ATP + CoA + Sinapate → H+ + AMP + PPi + Sinapoyl-CoA | cytosol | 6.2.1.12 | OCPOBL_00465 or OCPOBL_19090 or OCPOBL_28280 | -
rxn01613_c0: trans-Cinnamate:CoA ligase (AMP-forming) | ATP + CoA + (E)-Cinnamate → H+ + AMP + PPi + Cinnamoyl-CoA | cytosol | 6.2.1.12 | OCPOBL_00465 or OCPOBL_19090 or OCPOBL_28280 | -
rxn04437_c0: 4-coumarate:CoA ligase (AMP-forming) | ATP + CoA + 5-Hydroxyferulate → AMP + PPi + 5-Hydroxyferuloyl-CoA | cytosol | 6.2.1.12 | OCPOBL_00465 or OCPOBL_19090 or OCPOBL_28280 | -

Genes: OCPOBL_00465, OCPOBL_19090, OCPOBL_28280